One subsystem of AGORA2 Staphylococcus aureus subsp aureus 21331, a genome-scale metabolic model of Staphylococcus aureus subsp aureus 21331, version 2.01: 161 reactions and 22 genes (part 1 of 2).

1. 14-methyl-hexa-decanoyl-ACP[acyl-carrier-protein] transferase, EC 2.3.1.180
   14-methyl-hexa-decanoyl-ACP + CoA <-> acyl carrier protein + fa12coa,Anteiso-C17:0 CoA Anteisoheptadecanoyl-CoA  (cytosol)
   Genes: SA21331_RS05305
   MetaNetX MNXR53361

2. 2-methylbutanoyl-CoA[acyl-carrier-protein] transferase, EC 2.3.1.180
   2-methylbutanoyl-CoA(4-) + acyl carrier protein <-> 2-methylbutanoyl-ACP,2-methylbutyryl-ACP + CoA  (cytosol)
   Genes: SA21331_RS05305
   MetaNetX MNXR53357

3. 12-methyl-tetra-decanoyl-ACP[acyl-carrier-protein] transferase, EC 2.3.1.180
   12-methyl-tetra-decanoyl-ACP + CoA <-> acyl carrier protein + fa4coa,Anteiso-C15:0 CoA Anteisopentadecanoyl-CoA  (cytosol)
   Genes: SA21331_RS05305
   MetaNetX MNXR53360

4. 2-methylpropionyl-CoA[acyl-carrier-protein] transferase, EC 2.3.1.180
   acyl carrier protein + isobutyryl-CoA(4-) <-> 2-methylpropionyl-ACP,isobutyryl-ACP + CoA  (cytosol)
   Genes: SA21331_RS05305
   MetaNetX MNXR53359

5. 14-methyl-pentadecanoyl-ACP[acyl-carrier-protein] transferase, EC 2.3.1.180
   14-methyl-pentadecanoyl-ACP + CoA <-> acyl carrier protein + fa6coa,Iso-C16:0 CoA Isohexadecanoyl-CoA  (cytosol)
   Genes: SA21331_RS05305
   MetaNetX MNXR53365

6. 15-methyl-hexa-decanoyl-ACP[acyl-carrier-protein] transferase, EC 2.3.1.180
   15-methyl-hexa-decanoyl-ACP + CoA <-> acyl carrier protein + fa11coa, Iso-C17:0 CoA Isoheptadecanoyl-CoA  (cytosol)
   Genes: SA21331_RS05305
   MetaNetX MNXR53363

7. 13-methyl-tetra-decanoyl-ACP[acyl-carrier-protein] transferase, EC 2.3.1.180
   13-methyl-tetra-decanoyl-ACP + CoA <-> acyl carrier protein + fa3coa,Iso-C15:0 CoA Isopentadecanoyl-CoA  (cytosol)
   Genes: SA21331_RS05305
   MetaNetX MNXR53362

8. 12-methyl-tridecanoyl-ACP[acyl-carrier-protein] transferase, EC 2.3.1.180
   12-methyl-tridecanoyl-ACP + CoA <-> acyl carrier protein + fa1coa,Iso-C14:0 CoA Isotetradecanoyl-CoA  (cytosol)
   Genes: SA21331_RS05305
   MetaNetX MNXR53364

9. 3-methylbutanoyl-CoA[acyl-carrier-protein] transferase, EC 2.3.1.180
   acyl carrier protein + Isovaleryl-CoA <-> 3-methylbutanoyl-ACP,isovaleryl-ACP + CoA  (cytosol)
   Genes: SA21331_RS05305
   MetaNetX MNXR53358

10. hexadecanoyl-ACP[acyl-carrier-protein] transferase, EC 2.3.1.180
   CoA + Palmitoyl-ACP (n-C16:0ACP) <-> acyl carrier protein + Palmitoyl-CoA (n-C16:0CoA)  (cytosol)
   Genes: SA21331_RS05305
   MetaNetX MNXR78083

11. stearyl-ACP[acyl-carrier-protein] transferase, EC 2.3.1.180
   CoA + Octadecanoyl-ACP (n-C18:0ACP) <-> acyl carrier protein + Stearoyl-CoA (n-C18:0CoA)  (cytosol)
   Genes: SA21331_RS05305
   MetaNetX MNXR53368

12. tetradecanoyl-ACP[acyl-carrier-protein] transferase, EC 2.3.1.180
   CoA + Myristoyl-ACP (n-C14:0ACP) <-> acyl carrier protein + Tetradecanoyl-CoA (n-C14:0CoA)  (cytosol)
   Genes: SA21331_RS05305
   MetaNetX MNXR53366

13. myristoyl-1-acylglycerol-3-phosphate O-acyltransferase, EC 2.3.1.51
   1-tetradecanoyl-sn-glycerol 3-phosphate + Tetradecanoyl-CoA (n-C14:0CoA) -> CoA + 1,2-ditetradecanoyl-sn-glycerol 3-phosphate  (cytosol)
   Genes: SA21331_RS07435
   MetaNetX MNXR94333

14. CDP-diacylglycerol synthetase (n-C14:0), EC 2.7.7.41
   CTP + H+ + 1,2-ditetradecanoyl-sn-glycerol 3-phosphate -> CDP-1,2-ditetradecanoylglycerol + Diphosphate  (cytosol)
   Genes: SA21331_RS05155
   MetaNetX MNXR82152

15. Phosphatidylglycerol synthase (n-C14:0), EC 2.7.8.5
   CDP-1,2-ditetradecanoylglycerol + Glycerol 3-phosphate -> CMP + H+ + Phosphatidylglycerophosphate (ditetradecanoyl, n-C14:0)  (cytosol)
   Genes: SA21331_RS05045
   MetaNetX MNXR69693

16. stearoyl-1-acylglycerol-3-phosphate O-acyltransferase, EC 2.3.1.51
   1-octadecanoyl-sn-glycerol 3-phosphate + Stearoyl-CoA (n-C18:0CoA) -> CoA + 1,2-dioctadecanoyl-sn-glycerol 3-phosphate  (cytosol)
   Genes: SA21331_RS07435
   MetaNetX MNXR94334

17. CDP-diacylglycerol synthetase (n-C18:0), EC 2.7.7.41
   CTP + H+ + 1,2-dioctadecanoyl-sn-glycerol 3-phosphate -> CDP-1,2-dioctadecanoylglycerol + Diphosphate  (cytosol)
   Genes: SA21331_RS05155
   MetaNetX MNXR82154

18. Phosphatidylglycerol synthase (n-C18:0), EC 2.7.8.5
   CDP-1,2-dioctadecanoylglycerol + Glycerol 3-phosphate -> CMP + H+ + Phosphatidylglycerophosphate (dioctadecanoyl, n-C18:0)  (cytosol)
   Genes: SA21331_RS05045
   MetaNetX MNXR69698

19. phosphatidylglycerol phosphate phosphatase (n-C18:0), EC 3.1.3.27
   H2O + Phosphatidylglycerophosphate (dioctadecanoyl, n-C18:0) -> Phosphatidylglycerol (dioctadecanoyl, n-C18:0) + phosphate  (cytosol)
   MetaNetX MNXR69686

20. stearoyl-cardiolipin synthase, EC 2.7.8.-
   2 Phosphatidylglycerol (dioctadecanoyl, n-C18:0) <-> cardiolipin (tetraoctadecanoyl, n-C18:0) + Glycerol  (cytosol)
   Genes: SA21331_RS09235 or SA21331_RS09080
   MetaNetX MNXR80555

21. myristoyl-cardiolipin synthase, EC 2.7.8.-
   2 Phosphatidylglycerol (ditetradecanoyl, n-C14:0) <-> cardiolipin (tetratetradecanoyl, n-C14:0) + Glycerol  (cytosol)
   Genes: SA21331_RS09235 or SA21331_RS09080
   MetaNetX MNXR94338

22. palmitoyl-cardiolipin synthase, EC 2.7.8.-
   2 Phosphatidylglycerol (dihexadecanoyl, n-C16:0) <-> cardiolipin (tetrahexadecanoyl, n-C16:0) + Glycerol  (cytosol)
   Genes: SA21331_RS09235 or SA21331_RS09080
   MetaNetX MNXR80553

23. anteisopentadecanoyl-cardiolipin synthase, EC 2.7.8.-
   2 Phosphatidylglycerol (12-methyl-tetradecanoyl, anteiso-C15) <-> cardiolipin (12-methyl-tetradecanoyl, anteiso-C15) + Glycerol  (cytosol)
   Genes: SA21331_RS09235 or SA21331_RS09080
   MetaNetX MNXR80560

24. anteisoheptadecanoyl-cardiolipin synthase, EC 2.7.8.-
   2 Phosphatidylglycerol (14-methyl-hexadecanoyl, anteiso-C17) <-> cardiolipin (14-methyl-hexadecanoyl, anteiso-C17) + Glycerol  (cytosol)
   Genes: SA21331_RS09080 or SA21331_RS09235
   MetaNetX MNXR80557

25. isotetradecanoyl-cardiolipin synthase, EC 2.7.8.-
   2 Phosphatidylglycerol (12-methyltridecanoyl, iso-C14) <-> cardiolipin (12-methyl-tridecanoyl, iso-C14) + Glycerol  (cytosol)
   Genes: SA21331_RS09235 or SA21331_RS09080
   MetaNetX MNXR80558

26. isopentadecanoyl-cardiolipin synthase, EC 2.7.8.-
   2 Phosphatidylglycerol (13-methyltetradecanoyl, iso-C15) <-> cardiolipin (13-methyl-tetradecanoyl, iso-C15) + Glycerol  (cytosol)
   Genes: SA21331_RS09080 or SA21331_RS09235
   MetaNetX MNXR80559

27. isohexadecanoyl-cardiolipin synthase, EC 2.7.8.-
   2 Phosphatidylglycerol (14-methylpentadecanoyl, iso-C16) <-> cardiolipin (14-methyl-pentadecanoyl, iso-C16) + Glycerol  (cytosol)
   Genes: SA21331_RS09235 or SA21331_RS09080
   MetaNetX MNXR80561

28. isoheptadecanoyl-cardiolipin synthase, EC 2.7.8.-
   2 Phosphatidylglycerol (15-methyl-hexadecanoyl, iso-C17) <-> cardiolipin (15-methyl-hexadecanoyl, iso-C17) + Glycerol  (cytosol)
   Genes: SA21331_RS09080 or SA21331_RS09235
   MetaNetX MNXR80556

29. Glycerol Kinase, EC 2.7.1.30
   ATP + Glycerol -> ADP + Glycerol 3-phosphate + H+  (cytosol)
   Genes: SA21331_RS09130
   Rhea 21647; KEGG R00847; MetaNetX MNXR100348

30. glycerol-3-phosphate acyltransferase (C12:0), EC 2.3.1.15
   Dodecanoyl-ACP (n-C12:0ACP) + Glycerol 3-phosphate -> 1-acyl-sn-glycerol 3-phosphate(2-) + acyl carrier protein  (cytosol)
   Genes: SA21331_RS05310 and SA21331_RS09385
   MetaNetX MNXR55513

31. 1-tetradecanoyl-sn-glycerol 3-phosphate O-acyltransferase (n-C12:0), EC 2.3.1.51
   1-acyl-sn-glycerol 3-phosphate(2-) + Dodecanoyl-ACP (n-C12:0ACP) -> acyl carrier protein + 1,2-didodecanoyl-sn-glycerol 3-phosphate  (cytosol)
   Genes: SA21331_RS07435
   MetaNetX MNXR68311

32. CDP-diacylglycerol synthetase (n-C12:0), EC 2.7.7.41
   CTP + H+ + 1,2-didodecanoyl-sn-glycerol 3-phosphate -> CDP-1,2-didodecanoylglycerol + Diphosphate  (cytosol)
   Genes: SA21331_RS05155
   MetaNetX MNXR68647

33. Phosphatidylglycerol synthase (n-C12:0), EC 2.7.8.5
   CDP-1,2-didodecanoylglycerol + Glycerol 3-phosphate -> CMP + H+ + Phosphatidylglycerophosphate (didodecanoyl, n-C12:0)  (cytosol)
   Genes: SA21331_RS05045
   MetaNetX MNXR69692

34. Lysophospholipase L1 (2-acylglycerophosphotidate, n-C12:0), EC 3.1.1.5
   1-acyl-sn-glycerol 3-phosphate(2-) + H2O -> laurate + Glycerol 3-phosphate + H+  (cytosol)
   Genes: SA21331_RS09140 or SA21331_RS07620
   MetaNetX MNXR3269

35. glycerol-3-phosphate acyltransferase (C14:0), EC 2.3.1.15
   Glycerol 3-phosphate + Myristoyl-ACP (n-C14:0ACP) -> 1-tetradecanoyl-sn-glycerol 3-phosphate + acyl carrier protein  (cytosol)
   Genes: SA21331_RS09385 and SA21331_RS05310
   MetaNetX MNXR69065

36. 1-tetradecanoyl-sn-glycerol 3-phosphate O-acyltransferase (n-C14:0), EC 2.3.1.51
   1-tetradecanoyl-sn-glycerol 3-phosphate + Myristoyl-ACP (n-C14:0ACP) -> acyl carrier protein + 1,2-ditetradecanoyl-sn-glycerol 3-phosphate  (cytosol)
   Genes: SA21331_RS07435
   MetaNetX MNXR81582

37. Lysophospholipase L1 (2-acylglycerophosphotidate, n-C14:0), EC 3.1.1.5
   1-tetradecanoyl-sn-glycerol 3-phosphate + H2O -> Glycerol 3-phosphate + H+ + tetradecanoate (n-C14:0)  (cytosol)
   Genes: SA21331_RS09140 or SA21331_RS07620
   MetaNetX MNXR3270

38. glycerol-3-phosphate acyltransferase (C14:1), EC 2.3.1.15
   Glycerol 3-phosphate + cis-tetradec-7-enoyl-[acyl-carrier protein] (n-C14:1) -> 1-tetradec-7-enoyl-sn-glycerol 3-phosphate + acyl carrier protein  (cytosol)
   Genes: SA21331_RS05310 and SA21331_RS09385
   MetaNetX MNXR69066

39. 1-tetradec-7-enoyl-sn-glycerol 3-phosphate O-acyltransferase (n-C14:1), EC 2.3.1.51
   1-tetradec-7-enoyl-sn-glycerol 3-phosphate + cis-tetradec-7-enoyl-[acyl-carrier protein] (n-C14:1) -> acyl carrier protein + 1,2-ditetradec-7-enoyl-sn-glycerol 3-phosphate  (cytosol)
   Genes: SA21331_RS07435
   MetaNetX MNXR68313

40. CDP-diacylglycerol synthetase (n-C14:1), EC 2.7.7.41
   CTP + H+ + 1,2-ditetradec-7-enoyl-sn-glycerol 3-phosphate -> CDP-1,2-ditetradec-7-enoylglycerol + Diphosphate  (cytosol)
   Genes: SA21331_RS05155
   MetaNetX MNXR68649

41. Phosphatidylglycerol synthase (n-C14:1), EC 2.7.8.5
   CDP-1,2-ditetradec-7-enoylglycerol + Glycerol 3-phosphate -> CMP + H+ + Phosphatidylglycerophosphate (ditetradec-7-enoyl, n-C14:1)  (cytosol)
   Genes: SA21331_RS05045
   MetaNetX MNXR69694

42. Lysophospholipase L1 (2-acylglycerophosphotidate, n-C14:1), EC 3.1.1.5
   1-tetradec-7-enoyl-sn-glycerol 3-phosphate + H2O -> Glycerol 3-phosphate + H+ + tetradecenoate (n-C14:1)  (cytosol)
   Genes: SA21331_RS07620 or SA21331_RS09140
   MetaNetX MNXR69333

43. glycerol-3-phosphate acyltransferase (C16:0), EC 2.3.1.15
   Glycerol 3-phosphate + Palmitoyl-ACP (n-C16:0ACP) -> 1-hexadecanoyl-sn-glycerol 3-phosphate + acyl carrier protein  (cytosol)
   Genes: SA21331_RS09385 and SA21331_RS05310
   MetaNetX MNXR69067

44. palmitoyl-1-acylglycerol-3-phosphate O-acyltransferase, EC 2.3.1.51
   1-hexadecanoyl-sn-glycerol 3-phosphate + Palmitoyl-CoA (n-C16:0CoA) -> CoA + 1,2-dihexadecanoyl-sn-glycerol 3-phosphate  (cytosol)
   Genes: SA21331_RS07435
   MetaNetX MNXR94332

45. CDP-diacylglycerol synthetase (n-C16:0), EC 2.7.7.41
   CTP + H+ + 1,2-dihexadecanoyl-sn-glycerol 3-phosphate -> CDP-1,2-dihexadecanoylglycerol + Diphosphate  (cytosol)
   Genes: SA21331_RS05155
   MetaNetX MNXR82153

46. Phosphatidylglycerol synthase (n-C16:0), EC 2.7.8.5
   CDP-1,2-dihexadecanoylglycerol + Glycerol 3-phosphate -> CMP + H+ + Phosphatidylglycerophosphate (dihexadecanoyl, n-C16:0)  (cytosol)
   Genes: SA21331_RS05045
   MetaNetX MNXR69695

47. 1-hexadecanoyl-sn-glycerol 3-phosphate O-acyltransferase (n-C16:0), EC 2.3.1.51
   1-hexadecanoyl-sn-glycerol 3-phosphate + Palmitoyl-ACP (n-C16:0ACP) -> acyl carrier protein + 1,2-dihexadecanoyl-sn-glycerol 3-phosphate  (cytosol)
   Genes: SA21331_RS07435
   MetaNetX MNXR81583

48. Lysophospholipase L1 (2-acylglycerophosphotidate, n-C16:0), EC 3.1.1.5
   1-hexadecanoyl-sn-glycerol 3-phosphate + H2O -> Glycerol 3-phosphate + H+ + Hexadecanoate (n-C16:0)  (cytosol)
   Genes: SA21331_RS07620 or SA21331_RS09140
   MetaNetX MNXR69334

49. glycerol-3-phosphate acyltransferase (C16:1), EC 2.3.1.15
   Glycerol 3-phosphate + cis-hexadec-9-enoyl-[acyl-carrier protein] (n-C16:1) -> 1-hexadec-9-enoyl-sn-glycerol 3-phosphate + acyl carrier protein  (cytosol)
   Genes: SA21331_RS05310 and SA21331_RS09385
   MetaNetX MNXR82925

50. 1-hexadec-7-enoyl-sn-glycerol 3-phosphate O-acyltransferase (n-C16:1), EC 2.3.1.51
   1-hexadec-9-enoyl-sn-glycerol 3-phosphate + cis-hexadec-9-enoyl-[acyl-carrier protein] (n-C16:1) -> acyl carrier protein + 1,2-dihexadec-9-enoyl-sn-glycerol 3-phosphate  (cytosol)
   Genes: SA21331_RS07435
   MetaNetX MNXR81585

51. CDP-diacylglycerol synthetase (n-C16:1), EC 2.7.7.41
   CTP + H+ + 1,2-dihexadec-9-enoyl-sn-glycerol 3-phosphate -> CDP-1,2-dihexadec-9-enoylglycerol + Diphosphate  (cytosol)
   Genes: SA21331_RS05155
   MetaNetX MNXR68652

52. Phosphatidylglycerol synthase (n-C16:1), EC 2.7.8.5
   CDP-1,2-dihexadec-9-enoylglycerol + Glycerol 3-phosphate -> CMP + H+ + Phosphatidylglycerophosphate (dihexadec-9-enoyl, n-C16:1)  (cytosol)
   Genes: SA21331_RS05045
   MetaNetX MNXR69697

53. Lysophospholipase L1 (2-acylglycerophosphotidate, n-C16:1), EC 3.1.1.5
   1-hexadec-9-enoyl-sn-glycerol 3-phosphate + H2O -> Glycerol 3-phosphate + H+ + Hexadecenoate (n-C16:1)  (cytosol)
   Genes: SA21331_RS09140 or SA21331_RS07620
   MetaNetX MNXR80380

54. glycerol-3-phosphate acyltransferase (C18:0), EC 2.3.1.15
   Glycerol 3-phosphate + Octadecanoyl-ACP (n-C18:0ACP) -> 1-octadecanoyl-sn-glycerol 3-phosphate + acyl carrier protein  (cytosol)
   Genes: SA21331_RS09385 and SA21331_RS05310
   MetaNetX MNXR82926

55. 1-octadecanoyl-sn-glycerol 3-phosphate O-acyltransferase (n-C18:0), EC 2.3.1.51
   1-octadecanoyl-sn-glycerol 3-phosphate + Octadecanoyl-ACP (n-C18:0ACP) -> acyl carrier protein + 1,2-dioctadecanoyl-sn-glycerol 3-phosphate  (cytosol)
   Genes: SA21331_RS07435
   MetaNetX MNXR81586

56. Phosphatidate phosphatase (n-C18:0), EC 3.1.3.4
   H2O + 1,2-dioctadecanoyl-sn-glycerol 3-phosphate -> 1,2-Diacyl-sn-glycerol (dioctadecanoyl, n-C18:0) + phosphate  (cytosol)
   MetaNetX MNXR94236

57. diacylglycerol kinase (n-C18:0), EC 2.7.1.107
   1,2-Diacyl-sn-glycerol (dioctadecanoyl, n-C18:0) + ATP -> ADP + H+ + 1,2-dioctadecanoyl-sn-glycerol 3-phosphate  (cytosol)
   Genes: SA21331_RS06715
   MetaNetX MNXR94183

58. Lysophospholipase L1 (2-acylglycerophosphotidate, n-C18:0), EC 3.1.1.5
   1-octadecanoyl-sn-glycerol 3-phosphate + H2O -> Glycerol 3-phosphate + H+ + octadecanoate (n-C18:0)  (cytosol)
   Genes: SA21331_RS07620 or SA21331_RS09140
   MetaNetX MNXR69336

59. glycerol-3-phosphate acyltransferase (C18:1), EC 2.3.1.15
   Glycerol 3-phosphate + cis-octadec-11-enoyl-[acyl-carrier protein] (n-C18:1) -> 1-octadec-11-enoyl-sn-glycerol 3-phosphate + acyl carrier protein  (cytosol)
   Genes: SA21331_RS05310 and SA21331_RS09385
   MetaNetX MNXR82928

60. 1-octadec-7-enoyl-sn-glycerol 3-phosphate O-acyltransferase (n-C18:1), EC 2.3.1.51
   1-octadec-11-enoyl-sn-glycerol 3-phosphate + cis-octadec-11-enoyl-[acyl-carrier protein] (n-C18:1) -> acyl carrier protein + 1,2-dioctadec-11-enoyl-sn-glycerol 3-phosphate  (cytosol)
   Genes: SA21331_RS07435
   MetaNetX MNXR81588

61. CDP-diacylglycerol synthetase (n-C18:1), EC 2.7.7.41
   CTP + H+ + 1,2-dioctadec-11-enoyl-sn-glycerol 3-phosphate -> CDP-1,2-dioctadec-11-enoylglycerol + Diphosphate  (cytosol)
   Genes: SA21331_RS05155
   MetaNetX MNXR68654

62. Phosphatidylglycerol synthase (n-C18:1), EC 2.7.8.5
   CDP-1,2-dioctadec-11-enoylglycerol + Glycerol 3-phosphate -> CMP + H+ + Phosphatidylglycerophosphate (dioctadec-11-enoyl, n-C18:1)  (cytosol)
   Genes: SA21331_RS05045
   MetaNetX MNXR69699

63. Lysophospholipase L1 (2-acylglycerophosphotidate, n-C18:1), EC 3.1.1.5
   1-octadec-11-enoyl-sn-glycerol 3-phosphate + H2O -> Glycerol 3-phosphate + H+ + octadecenoate (n-C18:1)  (cytosol)
   Genes: SA21331_RS07620 or SA21331_RS09140
   MetaNetX MNXR69337

64. anteisopentadecanoyl-glycerol-3-phosphate O-acyltransferase, EC 2.3.1.15
   fa4coa,Anteiso-C15:0 CoA Anteisopentadecanoyl-CoA + Glycerol 3-phosphate + H+ -> 1-anteisopentadecanoyl-sn-glycerol 3-phosphate (12-methyl-tetradecanoyl, anteiso-C15) + CoA  (cytosol)
   Genes: SA21331_RS09385 and SA21331_RS05310
   MetaNetX MNXR28666

65. anteisopentadecanoyl-1-acylglycerol-3-phosphate O-acyltransferase, EC 2.3.1.51
   1-anteisopentadecanoyl-sn-glycerol 3-phosphate (12-methyl-tetradecanoyl, anteiso-C15) + fa4coa,Anteiso-C15:0 CoA Anteisopentadecanoyl-CoA -> CoA + H+ + 1,2-dianteisopentadecanoyl-sn-glycerol 3-phosphate (12-methyl-tetradecanoyl, anteiso-C15)  (cytosol)
   Genes: SA21331_RS07435
   MetaNetX MNXR28675

66. anteisopentadecanoyl-phosphatidate cytidylyltransferase, EC 2.7.7.41
   CTP + H+ + 1,2-dianteisopentadecanoyl-sn-glycerol 3-phosphate (12-methyl-tetradecanoyl, anteiso-C15) -> CDP-1,2-dianteisopentadecanoylglycerol (12-methyl-tetradecanoyl, anteiso-C15) + Diphosphate  (cytosol)
   Genes: SA21331_RS05155
   MetaNetX MNXR80505

67. anteisopentadecanoyl-CDPdiacylglycerolsn-glycerol-3-phosphate 3-phosphatidyltransferase, EC 2.7.8.5
   CDP-1,2-dianteisopentadecanoylglycerol (12-methyl-tetradecanoyl, anteiso-C15) + Glycerol 3-phosphate -> CMP + H+ + Phosphatidylglycerophosphate (12-methyl-tetradecanoyl, anteiso-C15)  (cytosol)
   Genes: SA21331_RS05045
   MetaNetX MNXR28720

68. anteisoheptadecanoyl-glycerol-3-phosphate O-acyltransferase, EC 2.3.1.15
   fa12coa,Anteiso-C17:0 CoA Anteisoheptadecanoyl-CoA + Glycerol 3-phosphate -> 1-anteisoheptadecanoyl-sn-glycerol 3-phosphate (14-methyl-hexadecanoyl, anteiso-C17) + CoA  (cytosol)
   Genes: SA21331_RS05310 and SA21331_RS09385
   MetaNetX MNXR28663

69. anteisoheptadecanoyl-1-acylglycerol-3-phosphate O-acyltransferase, EC 2.3.1.51
   1-anteisoheptadecanoyl-sn-glycerol 3-phosphate (14-methyl-hexadecanoyl, anteiso-C17) + fa12coa,Anteiso-C17:0 CoA Anteisoheptadecanoyl-CoA -> CoA + 1,2-dianteisoheptadecanoyl-sn-glycerol 3-phosphate (14-methyl-hexadecanoyl, anteiso-C17)  (cytosol)
   Genes: SA21331_RS07435
   MetaNetX MNXR28671

70. anteisoheptadecanoyl-phosphatidate cytidylyltransferase, EC 2.7.7.41
   CTP + H+ + 1,2-dianteisoheptadecanoyl-sn-glycerol 3-phosphate (14-methyl-hexadecanoyl, anteiso-C17) -> CDP-1,2-dianteisoheptadecanoylglycerol (14-methyl-hexadecanoyl, anteiso-C17) + Diphosphate  (cytosol)
   Genes: SA21331_RS05155
   MetaNetX MNXR80502

71. anteisoheptadecanoyl-CDPdiacylglycerolsn-glycerol-3-phosphate 3-phosphatidyltransferase, EC 2.7.8.5
   CDP-1,2-dianteisoheptadecanoylglycerol (14-methyl-hexadecanoyl, anteiso-C17) + Glycerol 3-phosphate -> CMP + H+ + Phosphatidylglycerophosphate (14-methyl-hexadecanoyl, anteiso-C17)  (cytosol)
   Genes: SA21331_RS05045
   MetaNetX MNXR28717

72. anteisoheptadecanoyl-Phosphatidylglycerophosphate phosphohydrolase, EC 3.1.3.27
   H2O + Phosphatidylglycerophosphate (14-methyl-hexadecanoyl, anteiso-C17) -> Phosphatidylglycerol (14-methyl-hexadecanoyl, anteiso-C17) + phosphate  (cytosol)
   MetaNetX MNXR28723

73. anteisoheptadecanoyl-CDPdiacylglycerol-serine O-phosphatidyltransferase, EC 2.7.8.8
   CDP-1,2-dianteisoheptadecanoylglycerol (14-methyl-hexadecanoyl, anteiso-C17) + L-serine -> CMP + H+ + Phosphatidylserine (14-methyl-hexadecanoyl, anteiso-C17)  (cytosol)
   MetaNetX MNXR28684

74. anteisoheptadecanoyl-phosphatidylserine decarboxylase, EC 4.1.1.65
   H+ + Phosphatidylserine (14-methyl-hexadecanoyl, anteiso-C17) -> CO2 + Phosphatidylethanolamine (14-methyl-hexadecanoyl, anteiso-C17)  (cytosol)
   MetaNetX MNXR28690

75. anteisoheptadecanoyl-phosphatidic acid phosphatase, EC 3.1.3.4
   H2O + 1,2-dianteisoheptadecanoyl-sn-glycerol 3-phosphate (14-methyl-hexadecanoyl, anteiso-C17) -> 1,2-Dianteisoheptadecanoyl-sn-glycerol + phosphate  (cytosol)
   MetaNetX MNXR28696

76. anteisoheptadecanoyl-UDP-glucosyltransferase (monoglucosyl)
   1,2-Dianteisoheptadecanoyl-sn-glycerol + UDPglucose <-> H+ + Monoglucosyl-1,2 dianteisoheptadecanoylglycerol + UDP  (cytosol)
   Genes: SA21331_RS15280
   MetaNetX MNXR80529

77. anteisoheptadecanoyl-UDP-glucosyltransferase (diglucosyl)
   Monoglucosyl-1,2 dianteisoheptadecanoylglycerol + UDPglucose <-> Diglucosyl-1,2 dianteisoheptadecanoylglycerol + H+ + UDP  (cytosol)
   Genes: SA21331_RS15280
   MetaNetX MNXR80520

78. anteisoheptadecanoyl-Diacylglycerol kinase, EC 2.7.1.107
   1,2-Dianteisoheptadecanoyl-sn-glycerol + ATP -> ADP + H+ + 1,2-dianteisoheptadecanoyl-sn-glycerol 3-phosphate (14-methyl-hexadecanoyl, anteiso-C17)  (cytosol)
   Genes: SA21331_RS06715
   MetaNetX MNXR28711

79. isotetradecanoyl-glycerol-3-phosphate O-acyltransferase, EC 2.3.1.15
   Glycerol 3-phosphate + H+ + fa1coa,Iso-C14:0 CoA Isotetradecanoyl-CoA -> 1-isotetradecanoyl-sn-glycerol 3-phosphate (12-methyl-tridecanoyl, iso-C14) + CoA  (cytosol)
   Genes: SA21331_RS05310 and SA21331_RS09385
   MetaNetX MNXR28664

80. isotetradecanoyl-1-acylglycerol-3-phosphate O-acyltransferase, EC 2.3.1.51
   1-isotetradecanoyl-sn-glycerol 3-phosphate (12-methyl-tridecanoyl, iso-C14) + fa1coa,Iso-C14:0 CoA Isotetradecanoyl-CoA -> CoA + H+ + 1,2-diisotetradecanoyl-sn-glycerol 3-phosphate (12-methyl-tridecanoyl, iso-C14)  (cytosol)
   Genes: SA21331_RS07435
   MetaNetX MNXR28673

81. isotetradecanoyl-phosphatidate cytidylyltransferase, EC 2.7.7.41
   CTP + H+ + 1,2-diisotetradecanoyl-sn-glycerol 3-phosphate (12-methyl-tridecanoyl, iso-C14) -> CDP-1,2-diisotetradecanoylglycerol (12-methyl-tridecanoyl, iso-C14) + Diphosphate  (cytosol)
   Genes: SA21331_RS05155
   MetaNetX MNXR80503

Subsystem: Glycerophospholipid metabolism